Phenylalanine metabolism in Staphylococcus aureus subsp aureus CIG1096
Subsystem of AGORA2 Staphylococcus aureus subsp aureus CIG1096, a genome-scale metabolic model of Staphylococcus aureus subsp aureus CIG1096, version 2.01. It holds 11 reactions and 11 genes.

- D-Erythrose 4-phosphate + H2O + Phosphoenolpyruvate => 2-Dehydro-3-deoxy-D-arabino-heptonate 7-phosphate + phosphate in the cytosol. 3-deoxy-D-arabino-heptulosonate 7-phosphate synthetase (EC 4.1.2.15), encoded by unknown gene and SACIG1096_RS15610 and unknown gene.
- 2-Dehydro-3-deoxy-D-arabino-heptonate 7-phosphate => 3-Dehydroquinate + phosphate in the cytosol. 3-dehydroquinate synthase (EC 4.2.3.4), encoded by SACIG1096_RS13970.
- 3-Dehydroquinate => 3-Dehydroshikimate + H2O in the cytosol. 3-dehydroquinate dehydratase, irreversible (EC 4.2.1.10), encoded by SACIG1096_RS10885.
- 3-Dehydroshikimate + H+ + NADPH <=> NADP+ + Shikimate in the cytosol. shikimate dehydrogenase (EC 1.1.1.25), encoded by SACIG1096_RS14905.
- ATP + Shikimate => ADP + H+ + Shikimate 5-phosphate in the cytosol. shikimate kinase (EC 2.7.1.71), encoded by 931443.3.2081_1.peg.
- Phosphoenolpyruvate + Shikimate 5-phosphate <=> 5-O-(1-Carboxyvinyl)-3-phosphoshikimate + phosphate in the cytosol. 3-phosphoshikimate 1-carboxyvinyltransferase (EC 2.5.1.19), encoded by 931443.3.1941_6.peg.
- 5-O-(1-Carboxyvinyl)-3-phosphoshikimate => chorismate + phosphate in the cytosol. chorismate synthase (EC 4.2.3.5), encoded by 931443.3.1943.peg.
- chorismate => Prephenate in the cytosol. chorismate mutase (EC 5.4.99.5), encoded by 931443.3.2283_10.peg.
- L-Arogenate + Oxaloacetate <=> L-aspartate + Prephenate in the cytosol. L-arogenate:2-oxoglutarate aminotransferase (EC 2.6.1.57), encoded by 931443.3.1227_17.peg or 931443.3.2481_21.peg.
- H+ + Prephenate => CO2 + H2O + keto-phenylpyruvate in the cytosol. prephenate dehydratase (EC 4.2.1.51), encoded by 931443.3.2460_13.peg.
- 2-Oxoglutarate + L-phenylalanine <=> L-glutamate + keto-phenylpyruvate in the cytosol. Phenylalanine Transaminase (EC 2.6.1.1, 2.6.1.42, 2.6.1.5, 2.6.1.57, 2.6.1.58, 2.6.1.9), encoded by 931443.3.1227_17.peg or 931443.3.2481_21.peg.

Genes: 931443.3.2283_10.peg, 931443.3.1943.peg, SACIG1096_RS15610, SACIG1096_RS13970, SACIG1096_RS10885, 931443.3.1227_17.peg, 931443.3.2481_21.peg, 931443.3.2460_13.peg, 931443.3.1941_6.peg, SACIG1096_RS14905, 931443.3.2081_1.peg